Transport in Escherichia coli str. K-12 substr. MG1655 (genome 511145.185)
Subsystem of BiGGr 511145_185, a genome-scale metabolic model of Escherichia coli str. K-12 substr. MG1655 (genome 511145.185). It holds 132 reactions and 107 genes.
The model file names no subsystems; reactions are grouped by the subsystem or pathway that their identifiers have in BiGG, VMH, KEGG or MetaCyc, so a group may be only a fragment of its pathway.

1. N-acetylmuramate transport via diffusion (extracellular to periplasm)
   N-Acetylmuramate [extracellular space] -> N-Acetylmuramate [periplasm]
   Genes: HJCJAKPC_03300 or HJCJAKPC_02611 or HJCJAKPC_02165 or HJCJAKPC_01325

2. N-acetylmuramate transport via PEP:Pyr PTS (periplasm)
   N-Acetylmuramate [periplasm] + phosphonatoenolpyruvate [cytosol] -> N-acetyl-beta-muramate 6-phosphate [cytosol] + pyruvate [cytosol]
   Genes: HJCJAKPC_01119 and HJCJAKPC_01120 and HJCJAKPC_01121 and HJCJAKPC_01107

3. Nitrate reductase (Ubiquinol-8)
   nitrate [periplasm] + ubiquinol-8 [cytosol] -> H2O [periplasm] + nitrite [periplasm] + ubiquinone-8 [cytosol]
   Genes: HJCJAKPC_01336 and HJCJAKPC_01339 and HJCJAKPC_01337 and HJCJAKPC_01335 and HJCJAKPC_01338

4. Nitrite Reductase (Menaquinole-8, periplasm)
   2 hydron [periplasm] + 3 menaquinol-8 [cytosol] + nitrite [periplasm] -> 2 H2O [periplasm] + 3 menaquinone-8 [cytosol] + ammonium [periplasm]
   Genes: HJCJAKPC_03881 and HJCJAKPC_03880 and HJCJAKPC_03879 and HJCJAKPC_03878

5. DsbA protein reoxidation reaction (anaerobic)
   Periplasmic protein disulfide isomerase I (reduced) [periplasm] + menaquinone-8 [cytosol] -> Periplasmic protein disulfide isomerase I (oxidized) [periplasm] + menaquinol-8 [cytosol]
   Genes: HJCJAKPC_02360 and HJCJAKPC_04098

6. Nitrate reductase (Menaquinol-8) (periplasm)
   2 hydron [cytosol] + menaquinol-8 [cytosol] + nitrate [cytosol] -> H2O [cytosol] + 2 hydron [periplasm] + menaquinone-8 [cytosol] + nitrite [cytosol]
   Genes: (HJCJAKPC_02074 and HJCJAKPC_02073 and HJCJAKPC_02075 and HJCJAKPC_02076) or (HJCJAKPC_02319 and HJCJAKPC_02316 and HJCJAKPC_02317 and HJCJAKPC_02318)

7. thymidine transport in via proton symport (periplasm)
   hydron [periplasm] + thymidine [periplasm] <-> hydron [cytosol] + thymidine [cytosol]
   Genes: HJCJAKPC_01131

8. adenosine transport in via proton symport (periplasm)
   adenosine [periplasm] + hydron [periplasm] <-> adenosine [cytosol] + hydron [cytosol]
   Genes: HJCJAKPC_01131

9. cytidine transport in via proton symport (periplasm)
   cytidine [periplasm] + hydron [periplasm] <-> cytidine [cytosol] + hydron [cytosol]
   Genes: HJCJAKPC_01131

10. Nitrate reductase (Ubiquinol-8) (periplasm)
   2 hydron [cytosol] + nitrate [cytosol] + ubiquinol-8 [cytosol] -> H2O [cytosol] + 2 hydron [periplasm] + nitrite [cytosol] + ubiquinone-8 [cytosol]
   Genes: (HJCJAKPC_02074 and HJCJAKPC_02073 and HJCJAKPC_02075 and HJCJAKPC_02076) or (HJCJAKPC_02319 and HJCJAKPC_02316 and HJCJAKPC_02317 and HJCJAKPC_02318)

11. Coprogen transport via ton system (extracellular)
   Coprogen [extracellular space] + hydron [periplasm] -> Coprogen [periplasm] + hydron [cytosol]
   Genes: HJCJAKPC_02441 and HJCJAKPC_02291 and HJCJAKPC_00533 and HJCJAKPC_00532

12. Coprogen transport via ABC system (periplasm)
   ATP(4-) [cytosol] + Coprogen [periplasm] + H2O [cytosol] -> ADP(3-) [cytosol] + Coprogen [cytosol] + hydron [cytosol] + phosphate [cytosol]
   Genes: HJCJAKPC_03396 and HJCJAKPC_03394 and HJCJAKPC_03395

13. Ferric-dicitrate transport via ton system (extracellular)
   Fe(III)dicitrate [extracellular space] + hydron [periplasm] -> Fe(III)dicitrate [periplasm] + hydron [cytosol]
   Genes: HJCJAKPC_02291 and HJCJAKPC_00533 and HJCJAKPC_00532 and HJCJAKPC_03659

14. Iron transport from ferric-dicitrate via ABC system (periplasm)
   ATP(4-) [cytosol] + Fe(III)dicitrate [periplasm] + H2O [cytosol] -> ADP(3-) [cytosol] + 2 citrate(3-) [cytosol] + iron(3+) [cytosol] + hydron [cytosol] + phosphate [cytosol]
   Genes: HJCJAKPC_03663 and HJCJAKPC_03662 and HJCJAKPC_03661 and HJCJAKPC_03660

15. Fe-enterobactin transport via ton system (extracellular)
   Fe-enterobactin [extracellular space] + hydron [periplasm] -> Fe-enterobactin [periplasm] + hydron [cytosol]
   Genes: HJCJAKPC_02956 and HJCJAKPC_02291 and HJCJAKPC_00533 and HJCJAKPC_00532

16. Fe-enterobactin transport via ABC system (periplasm)
   ATP(4-) [cytosol] + Fe-enterobactin [periplasm] + H2O [cytosol] -> ADP(3-) [cytosol] + Fe-enterobactin [cytosol] + hydron [cytosol] + phosphate [cytosol]
   Genes: HJCJAKPC_02950 and HJCJAKPC_02947 and HJCJAKPC_02949 and HJCJAKPC_02951

17. Ferroxamine (minus Fe3) secretion (to extracellular)
   Ferroxamine minus Fe(3) [periplasm] + hydron [periplasm] -> Ferroxamine minus Fe(3) [extracellular space] + hydron [cytosol]

18. Fe(III)hydroxamate unloaded secretion (extracellular)
   Fe(III)hydoxamate, unloaded [periplasm] + hydron [periplasm] -> Fe(III)hydoxamate, unloaded [extracellular space] + hydron [cytosol]

19. Ferroxamine (minus Fe3) secretion (to periplasm)
   Ferroxamine minus Fe(3) [cytosol] + hydron [periplasm] -> Ferroxamine minus Fe(3) [periplasm] + hydron [cytosol]

20. Ferrichrome (minus Fe) secretion (to periplasm)
   Ferrichrome minus Fe(III) [cytosol] + hydron [periplasm] -> Ferrichrome minus Fe(III) [periplasm] + hydron [cytosol]

21. Ferrichrome (minus Fe) secretion (to extracellular)
   Ferrichrome minus Fe(III) [periplasm] + hydron [periplasm] -> Ferrichrome minus Fe(III) [extracellular space] + hydron [cytosol]

22. Nitrite Reductase (Ubiquinole-8, periplasm)
   2 hydron [periplasm] + nitrite [periplasm] + 3 ubiquinol-8 [cytosol] -> 2 H2O [periplasm] + ammonium [periplasm] + 3 ubiquinone-8 [cytosol]
   Genes: HJCJAKPC_03881 and HJCJAKPC_03880 and HJCJAKPC_03879 and HJCJAKPC_03878

23. GlcNAc-anhMurNAc tripeptide transport in via proton symport (periplasm)
   N-Acetyl-D-glucosamine(anhydrous)N-Acetylmuramyl-tripeptide [periplasm] + hydron [periplasm] -> N-Acetyl-D-glucosamine(anhydrous)N-Acetylmuramyl-tripeptide [cytosol] + hydron [cytosol]
   Genes: HJCJAKPC_03107

24. GlcNAc-anhMurNAc tetrapeptide transport in via proton symport (periplasm)
   N-Acetyl-D-glucosamine(anhydrous)N-Acetylmuramyl-tetrapeptide [periplasm] + hydron [periplasm] -> N-Acetyl-D-glucosamine(anhydrous)N-Acetylmuramyl-tetrapeptide [cytosol] + hydron [cytosol]
   Genes: HJCJAKPC_03107

25. GlcNAc-anhMurNAc transport in via proton symport (periplasm)
   N-Acetyl-D-glucosamine(anhydrous)N-Acetylmuramic acid [periplasm] + hydron [periplasm] -> N-Acetyl-D-glucosamine(anhydrous)N-Acetylmuramic acid [cytosol] + hydron [cytosol]
   Genes: HJCJAKPC_03107

26. Coprogen unloaded secretion
   Coprogen unloaded (no Fe(III)) [cytosol] + hydron [periplasm] -> Coprogen unloaded (no Fe(III)) [periplasm] + hydron [cytosol]

27. Coprogen unloaded secretion (extracellular)
   Coprogen unloaded (no Fe(III)) [periplasm] + hydron [periplasm] -> Coprogen unloaded (no Fe(III)) [extracellular space] + hydron [cytosol]

28. Ferrichrome transport via ton system (extracellular)
   Ferrichrome [extracellular space] + hydron [periplasm] -> Ferrichrome [periplasm] + hydron [cytosol]
   Genes: HJCJAKPC_02291 and HJCJAKPC_00533 and HJCJAKPC_00532 and HJCJAKPC_03397

29. Ferrichrome transport via ABC system (periplasm)
   ATP(4-) [cytosol] + Ferrichrome [periplasm] + H2O [cytosol] -> ADP(3-) [cytosol] + Ferrichrome [cytosol] + hydron [cytosol] + phosphate [cytosol]
   Genes: HJCJAKPC_03394 and HJCJAKPC_03395 and HJCJAKPC_03396

30. Aerobactin transport via ton system (extracellular)
   Aerobactin [extracellular space] + hydron [periplasm] -> Aerobactin [periplasm] + hydron [cytosol]

31. Aerobactin transport via ABC system (periplasm)
   Aerobactin [periplasm] + ATP(4-) [cytosol] + H2O [cytosol] -> ADP(3-) [cytosol] + Aerobactin [cytosol] + hydron [cytosol] + phosphate [cytosol]
   Genes: HJCJAKPC_03396 and HJCJAKPC_03394 and HJCJAKPC_03395

32. Fe(III)hydroxamine transport via ton system (extracellular)
   Fe(III)hydroxamate [extracellular space] + hydron [periplasm] -> Fe(III)hydroxamate [periplasm] + hydron [cytosol]
   Genes: HJCJAKPC_02291 and HJCJAKPC_00533 and HJCJAKPC_00532 and HJCJAKPC_03397

33. Ferric-dicitrate transport via ABC system (periplasm)
   ATP(4-) [cytosol] + Fe(III)hydroxamate [periplasm] + H2O [cytosol] -> ADP(3-) [cytosol] + Fe(III)hydroxamate [cytosol] + hydron [cytosol] + phosphate [cytosol]
   Genes: HJCJAKPC_03396 and HJCJAKPC_03395 and HJCJAKPC_03394

34. Fe(III)hydroxamate unloaded secretion
   Fe(III)hydoxamate, unloaded [cytosol] + hydron [periplasm] -> Fe(III)hydoxamate, unloaded [periplasm] + hydron [cytosol]

35. Ferric 2,3-dihydroxybenzoylserine transport via ton system (extracellular)
   Ferric 2,3-dihydroxybenzoylserine [extracellular space] + hydron [periplasm] -> Ferric 2,3-dihydroxybenzoylserine [periplasm] + hydron [cytosol]
   Genes: (HJCJAKPC_02291 and HJCJAKPC_00533 and HJCJAKPC_00532 and HJCJAKPC_02735) or (HJCJAKPC_02291 and HJCJAKPC_00533 and HJCJAKPC_00532 and HJCJAKPC_01386)

36. Ferroxamine transport via ton system (extracellular)
   Generic ferrioxamine-Fe-III [extracellular space] + hydron [periplasm] -> Generic ferrioxamine-Fe-III [periplasm] + hydron [cytosol]
   Genes: HJCJAKPC_03397 and HJCJAKPC_02291 and HJCJAKPC_00533 and HJCJAKPC_00532

37. Ferroxamine transport via ABC system (periplasm)
   ATP(4-) [cytosol] + Generic ferrioxamine-Fe-III [periplasm] + H2O [cytosol] -> ADP(3-) [cytosol] + Generic ferrioxamine-Fe-III [cytosol] + hydron [cytosol] + phosphate [cytosol]
   Genes: HJCJAKPC_03395 and HJCJAKPC_03394 and HJCJAKPC_03396

38. 2,3-diaminopropionate transport in via proton symport
   2,3-diaminopropionate [periplasm] + hydron [periplasm] -> 2,3-diaminopropionate [cytosol] + hydron [cytosol]

39. Fusidic acid transport via TolC system
   Fusidic acid [periplasm] + hydron [periplasm] -> Fusidic acid [extracellular space] + hydron [cytosol]
   Genes: (HJCJAKPC_03078 and HJCJAKPC_00506 and HJCJAKPC_03079) or (HJCJAKPC_03078 and HJCJAKPC_00506 and HJCJAKPC_01066)

40. Fusidic acid transport via diffusion (extracellular to periplasm)
   Fusidic acid [extracellular space] <-> Fusidic acid [periplasm]
   Genes: HJCJAKPC_01325 or HJCJAKPC_02611 or HJCJAKPC_02165 or HJCJAKPC_03300

41. Indole transport via proton symport, irreversible (periplasm)
   hydron [periplasm] + 3H-indole [periplasm] -> hydron [cytosol] + 3H-indole [cytosol]
   Genes: HJCJAKPC_00385

42. 1-O-methyl-Beta-D-glucuronate transport via proton symport (periplasm)
   hydron [periplasm] + 1-O-methyl-Beta-D-glucuronate [periplasm] -> hydron [cytosol] + 1-O-methyl-Beta-D-glucuronate [cytosol]
   Genes: HJCJAKPC_01924

43. Nitrate reductase (Menaquinol-8) (periplasm)
   menaquinol-8 [cytosol] + nitrate [periplasm] -> H2O [periplasm] + menaquinone-8 [cytosol] + nitrite [periplasm]
   Genes: HJCJAKPC_01335 and HJCJAKPC_01338 and HJCJAKPC_01339

44. L-ascorbate transport via PEP:Pyr PTS (periplasm)
   L-ascorbic acid [periplasm] + phosphonatoenolpyruvate [cytosol] -> L-ascorbate-6-phosphate [cytosol] + pyruvate [cytosol]
   Genes: HJCJAKPC_03751 and HJCJAKPC_03753 and HJCJAKPC_01121 and HJCJAKPC_01120 and HJCJAKPC_03752

45. Maltotriose transport via diffusion (extracellular to periplasm) irreversible
   Maltotriose [extracellular space] -> Maltotriose [periplasm]
   Genes: HJCJAKPC_03918

46. Maltotriose transport via ABC system (periplasm)
   ATP(4-) [cytosol] + H2O [cytosol] + Maltotriose [periplasm] -> ADP(3-) [cytosol] + hydron [cytosol] + Maltotriose [cytosol] + phosphate [cytosol]
   Genes: HJCJAKPC_03921 and HJCJAKPC_03919 and HJCJAKPC_03922 and HJCJAKPC_03923

47. MaltotetraoseMaltotriose transport via diffusion (extracellular to periplasm) irreversible
   Maltotetraose [extracellular space] -> Maltotetraose [periplasm]
   Genes: HJCJAKPC_03918

48. Maltotetraose transport via ABC system (periplasm)
   ATP(4-) [cytosol] + H2O [cytosol] + Maltotetraose [periplasm] -> ADP(3-) [cytosol] + hydron [cytosol] + Maltotetraose [cytosol] + phosphate [cytosol]
   Genes: HJCJAKPC_03922 and HJCJAKPC_03923 and HJCJAKPC_03921 and HJCJAKPC_03919

49. MaltopentaoseMaltotriose transport via diffusion (extracellular to periplasm) irreversible
   Maltopentaose [extracellular space] -> Maltopentaose [periplasm]
   Genes: HJCJAKPC_03918

50. Maltopentaose transport via ABC system (periplasm)
   ATP(4-) [cytosol] + H2O [cytosol] + Maltopentaose [periplasm] -> ADP(3-) [cytosol] + hydron [cytosol] + Maltopentaose [cytosol] + phosphate [cytosol]
   Genes: HJCJAKPC_03919 and HJCJAKPC_03923 and HJCJAKPC_03922 and HJCJAKPC_03921

51. Thiosulfate transport via diffusion (extracellular to periplasm)
   Thiosulfate [extracellular space] <-> Thiosulfate [periplasm]
   Genes: HJCJAKPC_03300 or HJCJAKPC_02611 or HJCJAKPC_02165 or HJCJAKPC_01325

52. Thiosulfate transport via ABC system (periplasm)
   ATP(4-) [cytosol] + H2O [cytosol] + Thiosulfate [periplasm] -> ADP(3-) [cytosol] + hydron [cytosol] + phosphate [cytosol] + Thiosulfate [cytosol]
   Genes: (HJCJAKPC_01113 and HJCJAKPC_01114 and HJCJAKPC_01112 and HJCJAKPC_04038) or (HJCJAKPC_01114 and HJCJAKPC_01111 and HJCJAKPC_01112 and HJCJAKPC_01113)

53. Lipid (cold) A transport via ABC system (periplasm)
   ATP(4-) [cytosol] + H2O [cytosol] + Cold adapted KDO(2)-lipid (A) [cytosol] -> ADP(3-) [cytosol] + hydron [cytosol] + Cold adapted KDO(2)-lipid (A) [periplasm] + phosphate [cytosol]
   Genes: HJCJAKPC_02626

54. Cold lipid A transport via ABC system (periplasm to extracellular)
   ATP(4-) [cytosol] + H2O [cytosol] + Cold adapted KDO(2)-lipid (A) [periplasm] -> ADP(3-) [cytosol] + hydron [cytosol] + Cold adapted KDO(2)-lipid (A) [extracellular space] + phosphate [cytosol]
   Genes: HJCJAKPC_03689 and HJCJAKPC_03690 and HJCJAKPC_00347 and HJCJAKPC_00345 and HJCJAKPC_00346 and HJCJAKPC_03490 and HJCJAKPC_02897

55. D-methionine transport via diffusion (extracellular to periplasm)
   D-Methionine [extracellular space] <-> D-Methionine [periplasm]
   Genes: HJCJAKPC_03300 or HJCJAKPC_02611 or HJCJAKPC_02165 or HJCJAKPC_01325

56. D-methionine transport via ABC system (periplasm)
   ATP(4-) [cytosol] + H2O [cytosol] + D-Methionine [periplasm] -> ADP(3-) [cytosol] + hydron [cytosol] + D-Methionine [cytosol] + phosphate [cytosol]
   Genes: HJCJAKPC_03347 and HJCJAKPC_03346 and HJCJAKPC_03348

57. O16 antigen (flippase, cytoplasm to periplasm)
   O16 antigen undecaprenyl diphosphate [cytosol] -> O16 antigen undecaprenyl diphosphate [periplasm]
   Genes: HJCJAKPC_01506

58. 1,4-alpha-D-glucan transport via diffusion (extracellular to periplasm) irreversible
   1,4-alpha-D-glucan [extracellular space] -> 1,4-alpha-D-glucan [periplasm]
   Genes: HJCJAKPC_03918

59. 1,4-alpha-D-glucan transport via ABC system (periplasm)
   1,4-alpha-D-glucan [periplasm] + ATP(4-) [cytosol] + H2O [cytosol] -> 1,4-alpha-D-glucan [cytosol] + ADP(3-) [cytosol] + hydron [cytosol] + phosphate [cytosol]
   Genes: HJCJAKPC_03923 and HJCJAKPC_03921 and HJCJAKPC_03919 and HJCJAKPC_03922

60. LalaDgluMdapDala (pentapeptide) transport via diffusion (extracellular to periplasm)
   L-alanine-D-glutamate-meso-2,6-diaminoheptanedioate-D-alanine [extracellular space] <-> L-alanine-D-glutamate-meso-2,6-diaminoheptanedioate-D-alanine [periplasm]
   Genes: HJCJAKPC_03300 or HJCJAKPC_02611 or HJCJAKPC_02165 or HJCJAKPC_01325

61. Tetrapeptide (LalaDgluMdapDala) transport via ABC system (periplasm)
   L-alanine-D-glutamate-meso-2,6-diaminoheptanedioate-D-alanine [periplasm] + ATP(4-) [cytosol] + H2O [cytosol] -> L-alanine-D-glutamate-meso-2,6-diaminoheptanedioate-D-alanine [cytosol] + ADP(3-) [cytosol] + hydron [cytosol] + phosphate [cytosol]
   Genes: (HJCJAKPC_02300 and HJCJAKPC_02296 and HJCJAKPC_02299 and HJCJAKPC_02298 and HJCJAKPC_02297) or (HJCJAKPC_01363 and HJCJAKPC_01360 and HJCJAKPC_01362 and HJCJAKPC_01361)

62. LalaDgluMdap (tripeptide) transport via diffusion (extracellular to periplasm)
   L-alanine-D-glutamate-meso-2,6-diaminoheptanedioate [extracellular space] <-> L-alanine-D-glutamate-meso-2,6-diaminoheptanedioate [periplasm]
   Genes: HJCJAKPC_03300 or HJCJAKPC_02611 or HJCJAKPC_02165 or HJCJAKPC_01325

63. Tripeptide (LalaDgluMdap) transport via ABC system (periplasm)
   L-alanine-D-glutamate-meso-2,6-diaminoheptanedioate [periplasm] + ATP(4-) [cytosol] + H2O [cytosol] -> L-alanine-D-glutamate-meso-2,6-diaminoheptanedioate [cytosol] + ADP(3-) [cytosol] + hydron [cytosol] + phosphate [cytosol]
   Genes: (HJCJAKPC_02298 and HJCJAKPC_02296 and HJCJAKPC_02299 and HJCJAKPC_02211 and HJCJAKPC_02297) or (HJCJAKPC_01363 and HJCJAKPC_01360 and HJCJAKPC_01362 and HJCJAKPC_01361) or (HJCJAKPC_02298 and HJCJAKPC_02296 and HJCJAKPC_02297 and HJCJAKPC_02299 and HJCJAKPC_02300)

64. GlcNAc-anhMurNAc transport via diffusion (extracellular to periplasm)
   N-Acetyl-D-glucosamine(anhydrous)N-Acetylmuramic acid [extracellular space] <-> N-Acetyl-D-glucosamine(anhydrous)N-Acetylmuramic acid [periplasm]
   Genes: HJCJAKPC_03300 or HJCJAKPC_02611 or HJCJAKPC_02165 or HJCJAKPC_01325

65. Transport (cytoplasm to periplasm)
   Undecaprenyl phosphate-4-amino-4-deoxy-L-arabinose [cytosol] -> Undecaprenyl phosphate-4-amino-4-deoxy-L-arabinose [periplasm]
   Genes: HJCJAKPC_01280 and HJCJAKPC_01281

66. 2-Acyl-sn-glycero-3-phosphoethanolamine (n-C12:0) transporter via facilitated diffusion (periplasm)
   2-Acyl-sn-glycero-3-phosphoethanolamine (n-C12:0) [periplasm] -> 2-Acyl-sn-glycero-3-phosphoethanolamine (n-C12:0) [cytosol]
   Genes: HJCJAKPC_00699

67. 2-Acyl-sn-glycero-3-phosphatidate (n-C12:0) transporter via facilitated diffusion (periplasm)
   2-dodecanoyl-sn-glycerol 3-phosphate [periplasm] -> 2-dodecanoyl-sn-glycerol 3-phosphate [cytosol]
   Genes: HJCJAKPC_00699

68. 2-Acyl-sn-glycero-3-phosphoglycerol (n-C18:0) transporter via facilitated diffusion (periplasm)
   2-Acyl-sn-glycero-3-phosphoglycerol (n-C18:0) [periplasm] -> 2-Acyl-sn-glycero-3-phosphoglycerol (n-C18:0) [cytosol]
   Genes: HJCJAKPC_00699

69. 2-Acyl-sn-glycero-3-phosphoglycerol (n-C14:1) transporter via facilitated diffusion (periplasm)
   2-Acyl-sn-glycero-3-phosphoglycerol (n-C14:1) [periplasm] -> 2-Acyl-sn-glycero-3-phosphoglycerol (n-C14:1) [cytosol]
   Genes: HJCJAKPC_00699

70. 2-Acyl-sn-glycero-3-phosphoglycerol (n-C16:1) transporter via facilitated diffusion (periplasm)
   2-Acyl-sn-glycero-3-phosphoglycerol (n-C16:1) [periplasm] -> 2-Acyl-sn-glycero-3-phosphoglycerol (n-C16:1) [cytosol]
   Genes: HJCJAKPC_00699

71. 2-Acyl-sn-glycero-3-phosphoglycerol (n-C18:1) transporter via facilitated diffusion (periplasm)
   2-Acyl-sn-glycero-3-phosphoglycerol (n-C18:1) [periplasm] -> 2-Acyl-sn-glycero-3-phosphoglycerol (n-C18:1) [cytosol]
   Genes: HJCJAKPC_00699

72. Phosphatidylglycerol transport via ABC system (n-C16:1, periplasm)
   ATP(4-) [cytosol] + H2O [cytosol] + Phosphatidylglycerol (dihexadec-9-enoyl, n-C16:1) [cytosol] -> ADP(3-) [cytosol] + hydron [cytosol] + Phosphatidylglycerol (dihexadec-9-enoyl, n-C16:1) [periplasm] + phosphate [cytosol]
   Genes: HJCJAKPC_02626

73. Phosphatidylglycerophosphate transport via ABC system (n-C12:0, periplasm)
   ATP(4-) [cytosol] + H2O [cytosol] + Phosphatidylglycerophosphate (didodecanoyl, n-C12:0) [cytosol] -> ADP(3-) [cytosol] + hydron [cytosol] + Phosphatidylglycerophosphate (didodecanoyl, n-C12:0) [periplasm] + phosphate [cytosol]
   Genes: HJCJAKPC_02626

74. Phosphatidylglycerophosphate transport via ABC system (n-C16:1, periplasm)
   ATP(4-) [cytosol] + H2O [cytosol] + Phosphatidylglycerophosphate (dihexadec-9-enoyl, n-C16:1) [cytosol] -> ADP(3-) [cytosol] + hydron [cytosol] + Phosphatidylglycerophosphate (dihexadec-9-enoyl, n-C16:1) [periplasm] + phosphate [cytosol]
   Genes: HJCJAKPC_02626

75. Phosphatidylglycerophosphate transport via ABC system (n-C18:1, periplasm)
   ATP(4-) [cytosol] + H2O [cytosol] + Phosphatidylglycerophosphate (dioctadec-11-enoyl, n-C18:1) [cytosol] -> ADP(3-) [cytosol] + hydron [cytosol] + Phosphatidylglycerophosphate (dioctadec-11-enoyl, n-C18:1) [periplasm] + phosphate [cytosol]
   Genes: HJCJAKPC_02626

76. Phosphatidate transport via ABC system (n-C12:0, periplasm)
   ATP(4-) [cytosol] + H2O [cytosol] + 1,2-didodecanoyl-sn-glycerol 3-phosphate [cytosol] -> ADP(3-) [cytosol] + hydron [cytosol] + 1,2-didodecanoyl-sn-glycerol 3-phosphate [periplasm] + phosphate [cytosol]
   Genes: HJCJAKPC_02626

77. Phosphatidate transport via ABC system (n-C18:1, periplasm)
   ATP(4-) [cytosol] + H2O [cytosol] + 1,2-dioctadec-11-enoyl-sn-glycerol 3-phosphate [cytosol] -> ADP(3-) [cytosol] + hydron [cytosol] + 1,2-dioctadec-11-enoyl-sn-glycerol 3-phosphate [periplasm] + phosphate [cytosol]
   Genes: HJCJAKPC_02626

78. 2-Acyl-sn-glycero-3-phosphoglycerol (n-C14:0) transporter via facilitated diffusion (periplasm)
   2-Acyl-sn-glycero-3-phosphoglycerol (n-C14:0) [periplasm] -> 2-Acyl-sn-glycero-3-phosphoglycerol (n-C14:0) [cytosol]
   Genes: HJCJAKPC_00699

79. 2-Acyl-sn-glycero-3-phosphoglycerol (n-C16:0) transporter via facilitated diffusion (periplasm)
   2-Acyl-sn-glycero-3-phosphoglycerol (n-C16:0) [periplasm] -> 2-Acyl-sn-glycero-3-phosphoglycerol (n-C16:0) [cytosol]
   Genes: HJCJAKPC_00699

80. Phosphatidylglycerol transport via ABC system (n-C16:0, periplasm)
   ATP(4-) [cytosol] + H2O [cytosol] + Phosphatidylglycerol (dihexadecanoyl, n-C16:0) [cytosol] -> ADP(3-) [cytosol] + hydron [cytosol] + Phosphatidylglycerol (dihexadecanoyl, n-C16:0) [periplasm] + phosphate [cytosol]
   Genes: HJCJAKPC_02626

81. Phosphatidylglycerophosphate transport via ABC system (n-C14:0, periplasm)
   ATP(4-) [cytosol] + H2O [cytosol] + Phosphatidylglycerophosphate (ditetradecanoyl, n-C14:0) [cytosol] -> ADP(3-) [cytosol] + hydron [cytosol] + Phosphatidylglycerophosphate (ditetradecanoyl, n-C14:0) [periplasm] + phosphate [cytosol]
   Genes: HJCJAKPC_02626

82. Maltohexaose transport via diffusion (extracellular to periplasm) irreversible
   Maltohexaose [extracellular space] -> Maltohexaose [periplasm]
   Genes: HJCJAKPC_03918

83. Maltohexaose transport via ABC system (periplasm)
   ATP(4-) [cytosol] + H2O [cytosol] + Maltohexaose [periplasm] -> ADP(3-) [cytosol] + hydron [cytosol] + Maltohexaose [cytosol] + phosphate [cytosol]
   Genes: HJCJAKPC_03921 and HJCJAKPC_03923 and HJCJAKPC_03922 and HJCJAKPC_03919

84. 2,3-diaminopropionate transport via diffusion
   2,3-diaminopropionate [extracellular space] <-> 2,3-diaminopropionate [periplasm]
   Genes: HJCJAKPC_03300 or HJCJAKPC_02611 or HJCJAKPC_02165 or HJCJAKPC_01325

85. Murein polymerizing transglycosylase
   2 undecaprenyldiphospho-N-acetyl-(N-acetylglucosaminyl)muramoyl-L-alanyl-D-gamma-glutamyl-meso-2,6-diaminopimeloyl-D-alanyl-D-alanine(4-) [cytosol] -> 2 hydron [cytosol] + Two linked disacharide pentapeptide murein units (uncrosslinked, middle of chain) [periplasm] + 2 ditrans,polycis-undecaprenyl diphosphate(3-) [cytosol]
   Genes: (HJCJAKPC_02473 and HJCJAKPC_03456 and HJCJAKPC_00338) or (HJCJAKPC_00149 and HJCJAKPC_02473 and HJCJAKPC_03456) or (HJCJAKPC_01013 and HJCJAKPC_02473 and HJCJAKPC_03456) or (HJCJAKPC_03398 and HJCJAKPC_02473 and HJCJAKPC_03456)

86. Murein polymerizing transglycosylase 2 (three linked units)
   Two linked disacharide pentapeptide murein units (uncrosslinked, middle of chain) [periplasm] + undecaprenyldiphospho-N-acetyl-(N-acetylglucosaminyl)muramoyl-L-alanyl-D-gamma-glutamyl-meso-2,6-diaminopimeloyl-D-alanyl-D-alanine(4-) [cytosol] -> hydron [cytosol] + Three linked disacharide pentapeptide murein units (uncrosslinked, middle of chain) [periplasm] + ditrans,polycis-undecaprenyl diphosphate(3-) [cytosol]
   Genes: (HJCJAKPC_03398 and HJCJAKPC_02473 and HJCJAKPC_03456) or (HJCJAKPC_02473 and HJCJAKPC_03456 and HJCJAKPC_00338) or (HJCJAKPC_00149 and HJCJAKPC_02473 and HJCJAKPC_03456) or (HJCJAKPC_01013 and HJCJAKPC_02473 and HJCJAKPC_03456)

87. glucose transport via diffusion (extracellular to periplasm)
   D-glucopyranose [extracellular space] <-> D-glucopyranose [periplasm]
   Genes: HJCJAKPC_03300 or HJCJAKPC_02611 or HJCJAKPC_02165 or HJCJAKPC_01325

88. Core oligosaccharide lipid A transport via ABC system (periplasm)
   ATP(4-) [cytosol] + Core oligosaccharide lipid A [cytosol] + H2O [cytosol] -> ADP(3-) [cytosol] + Core oligosaccharide lipid A [periplasm] + hydron [cytosol] + phosphate [cytosol]
   Genes: HJCJAKPC_02626

89. Core oligosaccharide lipid A transport via ABC system (periplasm to extracellular)
   ATP(4-) [cytosol] + Core oligosaccharide lipid A [periplasm] + H2O [cytosol] -> ADP(3-) [cytosol] + Core oligosaccharide lipid A [extracellular space] + hydron [cytosol] + phosphate [cytosol]
   Genes: HJCJAKPC_02897 and HJCJAKPC_00346 and HJCJAKPC_03689 and HJCJAKPC_00345 and HJCJAKPC_00347 and HJCJAKPC_03490 and HJCJAKPC_03690

90. Phosphatidylethanolamine transport via ABC system (n-C14:1, periplasm)
   ATP(4-) [cytosol] + H2O [cytosol] + Phosphatidylethanolamine (ditetradec-7-enoyl, n-C14:1) [cytosol] -> ADP(3-) [cytosol] + hydron [cytosol] + Phosphatidylethanolamine (ditetradec-7-enoyl, n-C14:1) [periplasm] + phosphate [cytosol]
   Genes: HJCJAKPC_02626

91. Phosphatidylethanolamine transport via ABC system (n-C16:1, periplasm)
   ATP(4-) [cytosol] + H2O [cytosol] + Phosphatidylethanolamine (dihexadec-9enoyl, n-C16:1) [cytosol] -> ADP(3-) [cytosol] + hydron [cytosol] + Phosphatidylethanolamine (dihexadec-9enoyl, n-C16:1) [periplasm] + phosphate [cytosol]
   Genes: HJCJAKPC_02626

92. Phosphatidylglycerol transport via ABC system (n-C14:0, periplasm)
   ATP(4-) [cytosol] + H2O [cytosol] + Phosphatidylglycerol (ditetradecanoyl, n-C14:0) [cytosol] -> ADP(3-) [cytosol] + hydron [cytosol] + Phosphatidylglycerol (ditetradecanoyl, n-C14:0) [periplasm] + phosphate [cytosol]
   Genes: HJCJAKPC_02626

93. Phosphatidylglycerol transport via ABC system (n-C14:1, periplasm)
   ATP(4-) [cytosol] + H2O [cytosol] + Phosphatidylglycerol (ditetradec-7-enoyl, n-C14:1) [cytosol] -> ADP(3-) [cytosol] + hydron [cytosol] + Phosphatidylglycerol (ditetradec-7-enoyl, n-C14:1) [periplasm] + phosphate [cytosol]
   Genes: HJCJAKPC_02626

94. Phosphatidylglycerol transport via ABC system (n-C18:0, periplasm)
   ATP(4-) [cytosol] + H2O [cytosol] + Phosphatidylglycerol (dioctadecanoyl, n-C18:0) [cytosol] -> ADP(3-) [cytosol] + hydron [cytosol] + Phosphatidylglycerol (dioctadecanoyl, n-C18:0) [periplasm] + phosphate [cytosol]
   Genes: HJCJAKPC_02626

95. Phosphatidylglycerol transport via ABC system (n-C18:1, periplasm)
   ATP(4-) [cytosol] + H2O [cytosol] + Phosphatidylglycerol (dioctadec-11-enoyl, n-C18:1) [cytosol] -> ADP(3-) [cytosol] + hydron [cytosol] + Phosphatidylglycerol (dioctadec-11-enoyl, n-C18:1) [periplasm] + phosphate [cytosol]
   Genes: HJCJAKPC_02626

96. Phosphatidylglycerophosphate transport via ABC system (n-C14:1, periplasm)
   ATP(4-) [cytosol] + H2O [cytosol] + Phosphatidylglycerophosphate (ditetradec-7-enoyl, n-C14:1) [cytosol] -> ADP(3-) [cytosol] + hydron [cytosol] + Phosphatidylglycerophosphate (ditetradec-7-enoyl, n-C14:1) [periplasm] + phosphate [cytosol]
   Genes: HJCJAKPC_02626

97. Phosphatidylglycerophosphate transport via ABC system (n-C16:0, periplasm)
   ATP(4-) [cytosol] + H2O [cytosol] + Phosphatidylglycerophosphate (dihexadecanoyl, n-C16:0) [cytosol] -> ADP(3-) [cytosol] + hydron [cytosol] + Phosphatidylglycerophosphate (dihexadecanoyl, n-C16:0) [periplasm] + phosphate [cytosol]
   Genes: HJCJAKPC_02626

98. Phosphatidylglycerophosphate transport via ABC system (n-C18:0, periplasm)
   ATP(4-) [cytosol] + H2O [cytosol] + Phosphatidylglycerophosphate (dioctadecanoyl, n-C18:0) [cytosol] -> ADP(3-) [cytosol] + hydron [cytosol] + Phosphatidylglycerophosphate (dioctadecanoyl, n-C18:0) [periplasm] + phosphate [cytosol]
   Genes: HJCJAKPC_02626

99. Phosphatidylglycerol transport via ABC system (n-C12:0, periplasm)
   ATP(4-) [cytosol] + H2O [cytosol] + Phosphatidylglycerol (didodecanoyl, n-C12:0) [cytosol] -> ADP(3-) [cytosol] + hydron [cytosol] + Phosphatidylglycerol (didodecanoyl, n-C12:0) [periplasm] + phosphate [cytosol]
   Genes: HJCJAKPC_02626

100. Phosphatidylethanolamine transport via ABC system (n-C14:0, periplasm)
   ATP(4-) [cytosol] + H2O [cytosol] + Phosphatidylethanolamine (ditetradecanoyl, n-C14:0) [cytosol] -> ADP(3-) [cytosol] + hydron [cytosol] + Phosphatidylethanolamine (ditetradecanoyl, n-C14:0) [periplasm] + phosphate [cytosol]
   Genes: HJCJAKPC_02626

101. 2-Acyl-sn-glycero-3-phosphoethanolamine (n-C14:1) transporter via facilitated diffusion (periplasm)
   2-Acyl-sn-glycero-3-phosphoethanolamine (n-C14:1) [periplasm] -> 2-Acyl-sn-glycero-3-phosphoethanolamine (n-C14:1) [cytosol]
   Genes: HJCJAKPC_00699

102. 2-Acyl-sn-glycero-3-phosphoethanolamine (n-C16:1) transporter via facilitated diffusion (periplasm)
   2-Acyl-sn-glycero-3-phosphoethanolamine (n-C16:1) [periplasm] -> 2-Acyl-sn-glycero-3-phosphoethanolamine (n-C16:1) [cytosol]
   Genes: HJCJAKPC_00699

103. 2-Acyl-sn-glycero-3-phosphatidate (n-C16:1) transporter via facilitated diffusion (periplasm)
   2-hexadec-9-enoyl-sn-glycerol 3-phosphate [periplasm] -> 2-hexadec-9-enoyl-sn-glycerol 3-phosphate [cytosol]
   Genes: HJCJAKPC_00699

104. 2-Acyl-sn-glycero-3-phosphatidate (n-C18:1) transporter via facilitated diffusion (periplasm)
   2-octadec-11-enoyl-sn-glycerol 3-phosphate [periplasm] -> 2-octadec-11-enoyl-sn-glycerol 3-phosphate [cytosol]
   Genes: HJCJAKPC_00699

105. 2-Acyl-sn-glycero-3-phosphoglycerol (n-C12:0) transporter via facilitated diffusion (periplasm)
   2-Acyl-sn-glycero-3-phosphoglycerol (n-C12:0) [periplasm] -> 2-Acyl-sn-glycero-3-phosphoglycerol (n-C12:0) [cytosol]
   Genes: HJCJAKPC_00699

106. Phosphatidate transport via ABC system (n-C14:1, periplasm)
   ATP(4-) [cytosol] + H2O [cytosol] + 1,2-ditetradec-7-enoyl-sn-glycerol 3-phosphate [cytosol] -> ADP(3-) [cytosol] + hydron [cytosol] + 1,2-ditetradec-7-enoyl-sn-glycerol 3-phosphate [periplasm] + phosphate [cytosol]
   Genes: HJCJAKPC_02626

107. Phosphatidate transport via ABC system (n-C16:1, periplasm)
   ATP(4-) [cytosol] + H2O [cytosol] + 1,2-dihexadec-9-enoyl-sn-glycerol 3-phosphate [cytosol] -> ADP(3-) [cytosol] + hydron [cytosol] + 1,2-dihexadec-9-enoyl-sn-glycerol 3-phosphate [periplasm] + phosphate [cytosol]
   Genes: HJCJAKPC_02626

108. Phosphatidate transport via ABC system (n-C18:0, periplasm)
   ATP(4-) [cytosol] + H2O [cytosol] + 1,2-dioctadecanoyl-sn-glycerol 3-phosphate [cytosol] -> ADP(3-) [cytosol] + hydron [cytosol] + 1,2-dioctadecanoyl-sn-glycerol 3-phosphate [periplasm] + phosphate [cytosol]
   Genes: HJCJAKPC_02626

109. Phosphatidylethanolamine transport via ABC system (n-C12:0, periplasm)
   ATP(4-) [cytosol] + H2O [cytosol] + Phosphatidylethanolamine (didodecanoyl, n-C12:0) [cytosol] -> ADP(3-) [cytosol] + hydron [cytosol] + Phosphatidylethanolamine (didodecanoyl, n-C12:0) [periplasm] + phosphate [cytosol]
   Genes: HJCJAKPC_02626

110. DsbA protein reoxidation reaction (aerobic)
   Periplasmic protein disulfide isomerase I (reduced) [periplasm] + ubiquinone-8 [cytosol] -> Periplasmic protein disulfide isomerase I (oxidized) [periplasm] + ubiquinol-8 [cytosol]
   Genes: HJCJAKPC_02360 and HJCJAKPC_04098

111. Thiol:disulfide reductase (DsbC)
   Protein disulfide isomerase II (oxidized) [periplasm] + Fused thiol:disulfide interchange protein (reduced) [cytosol] -> Protein disulfide isomerase II (reduced) [periplasm] + Fused thiol:disulfide interchange protein (oxidized) [cytosol]
   Genes: HJCJAKPC_00641 and HJCJAKPC_03812

112. 2-Acyl-sn-glycero-3-phosphoethanolamine (n-C18:1) transporter via facilitated diffusion (periplasm)
   2-Acyl-sn-glycero-3-phosphoethanolamine (n-C18:1) [periplasm] -> 2-Acyl-sn-glycero-3-phosphoethanolamine (n-C18:1) [cytosol]
   Genes: HJCJAKPC_00699

113. 2-Acyl-sn-glycero-3-phosphatidate (n-C14:0) transporter via facilitated diffusion (periplasm)
   2-tetradecanoyl-sn-glycerol 3-phosphate [periplasm] -> 2-tetradecanoyl-sn-glycerol 3-phosphate [cytosol]
   Genes: HJCJAKPC_00699

114. 2-Acyl-sn-glycero-3-phosphatidate (n-C16:0) transporter via facilitated diffusion (periplasm)
   2-hexadecanoyl-sn-glycerol 3-phosphate [periplasm] -> 2-hexadecanoyl-sn-glycerol 3-phosphate [cytosol]
   Genes: HJCJAKPC_00699

115. 2-Acyl-sn-glycero-3-phosphatidate (n-C18:0) transporter via facilitated diffusion (periplasm)
   2-octadecanoyl-sn-glycerol 3-phosphate [periplasm] -> 2-octadecanoyl-sn-glycerol 3-phosphate [cytosol]
   Genes: HJCJAKPC_00699

116. 2-Acyl-sn-glycero-3-phosphatidate (n-C14:1) transporter via facilitated diffusion (periplasm)
   2-tetradec-7-enoyl-sn-glycerol 3-phosphate [periplasm] -> 2-tetradec-7-enoyl-sn-glycerol 3-phosphate [cytosol]
   Genes: HJCJAKPC_00699

117. Phosphatidylethanolamine transport via ABC system (n-C18:1, periplasm)
   ATP(4-) [cytosol] + H2O [cytosol] + Phosphatidylethanolamine (dioctadec-11-enoyl, n-C18:1) [cytosol] -> ADP(3-) [cytosol] + hydron [cytosol] + Phosphatidylethanolamine (dioctadec-11-enoyl, n-C18:1) [periplasm] + phosphate [cytosol]
   Genes: HJCJAKPC_02626

118. Thiol:disulfide reductase (DsbG)
   Fused thiol:disulfide interchange protein (reduced) [cytosol] + Periplasmic disulfide isomerase/thiol-disulphide oxidase (oxidized) [periplasm] -> Fused thiol:disulfide interchange protein (oxidized) [cytosol] + Periplasmic disulfide isomerase/thiol-disulphide oxidase (reduced) [periplasm]
   Genes: HJCJAKPC_02934 and HJCJAKPC_03812

119. Arabinose modified core oligosaccharide lipid A transport via ABC system (periplasm to extracellular)
   4-Amino-4-deoxy-L-arabinose modified core oligosaccharide lipid A [periplasm] + ATP(4-) [cytosol] + H2O [cytosol] -> 4-Amino-4-deoxy-L-arabinose modified core oligosaccharide lipid A [extracellular space] + ADP(3-) [cytosol] + hydron [cytosol] + phosphate [cytosol]
   Genes: HJCJAKPC_03689 and HJCJAKPC_03690 and HJCJAKPC_00347 and HJCJAKPC_00345 and HJCJAKPC_00346 and HJCJAKPC_03490 and HJCJAKPC_02897

120. Enterobacterial common antigen (x4) core oligosaccharide lipid A transport via ABC system (periplasm to extracellular)
   ATP(4-) [cytosol] + (enterobacterial common antigen)x4 core oligosaccharide lipid A [periplasm] + H2O [cytosol] -> ADP(3-) [cytosol] + (enterobacterial common antigen)x4 core oligosaccharide lipid A [extracellular space] + hydron [cytosol] + phosphate [cytosol]
   Genes: HJCJAKPC_03689 and HJCJAKPC_03690 and HJCJAKPC_00347 and HJCJAKPC_00345 and HJCJAKPC_00346 and HJCJAKPC_03490 and HJCJAKPC_02897

121. Core oligosaccharide lipid A diphosphate transport via ABC system (periplasm to extracellular)
   ATP(4-) [cytosol] + Core oligosaccharide lipid A diphosphate [periplasm] + H2O [cytosol] -> ADP(3-) [cytosol] + Core oligosaccharide lipid A diphosphate [extracellular space] + hydron [cytosol] + phosphate [cytosol]
   Genes: HJCJAKPC_03689 and HJCJAKPC_03690 and HJCJAKPC_00347 and HJCJAKPC_00345 and HJCJAKPC_00346 and HJCJAKPC_03490 and HJCJAKPC_02897

122. 23dhbsz3 Fe III transport via ABC system periplasm
   ATP(4-) [cytosol] + 2-3-dihydroxybenzoylserine trimer-Fe-III [periplasm] + H2O [cytosol] -> ADP(3-) [cytosol] + 2-3-dihydroxybenzoylserine trimer-Fe-III [cytosol] + hydron [cytosol] + phosphate [cytosol]
   Genes: HJCJAKPC_02951 and HJCJAKPC_02950 and HJCJAKPC_02949 and HJCJAKPC_02947

123. FAD transporter, periplasm
   FAD [cytosol] -> FAD [periplasm]
   Genes: HJCJAKPC_01558

124. Transport of poly-?-1,6-N-acetyl-D-glucosamine (poly-?-1,6-N-acetyl-D-glucosamine synthase)
   Poly-?-1,6-N-acetyl-D-glucosamine [cytosol] -> Poly-?-1,6-N-acetyl-D-glucosamine [periplasm]
   Genes: HJCJAKPC_02518 and HJCJAKPC_02517

125. FAD transport, outer membrane
   FAD [periplasm] <-> FAD [extracellular space]
   Genes: HJCJAKPC_03300 or HJCJAKPC_01325 or HJCJAKPC_02165 or HJCJAKPC_02611

126. 1-O-methyl-Beta-D-glucuronate via diffusion (extracellular)
   1-O-methyl-Beta-D-glucuronate [extracellular space] <-> 1-O-methyl-Beta-D-glucuronate [periplasm]
   Genes: HJCJAKPC_02165 or HJCJAKPC_03300 or HJCJAKPC_01325 or HJCJAKPC_02611

127. FMN transporter, periplasm
   FMN [cytosol] -> FMN [periplasm]
   Genes: HJCJAKPC_01558

128. FMN transport, outer membrane
   FMN [periplasm] <-> FMN [extracellular space]
   Genes: HJCJAKPC_02611 or HJCJAKPC_03300 or HJCJAKPC_01325 or HJCJAKPC_02165

129. manganese transport in via permease (no H+)
   manganese(2+) [cytosol] -> manganese(2+) [periplasm]
   Genes: HJCJAKPC_01713

130. O16 antigen (x4) core oligosaccharide lipid A transport via ABC system (periplasm to extracellular)
   ATP(4-) [cytosol] + H2O [cytosol] + (O16 antigen)x4 core oligosaccharide lipid A [periplasm] -> ADP(3-) [cytosol] + hydron [cytosol] + (O16 antigen)x4 core oligosaccharide lipid A [extracellular space] + phosphate [cytosol]
   Genes: HJCJAKPC_03689 and HJCJAKPC_03690 and HJCJAKPC_00347 and HJCJAKPC_00345 and HJCJAKPC_00346 and HJCJAKPC_03490 and HJCJAKPC_02897

131. Phosphoethanolamine lipid A transport via ABC system (periplasm to extracellular)
   ATP(4-) [cytosol] + Phosphoethanolamine KDO(2)-lipid (A) [periplasm] + H2O [cytosol] -> ADP(3-) [cytosol] + Phosphoethanolamine KDO(2)-lipid (A) [extracellular space] + hydron [cytosol] + phosphate [cytosol]
   Genes: HJCJAKPC_03689 and HJCJAKPC_03690 and HJCJAKPC_00347 and HJCJAKPC_00345 and HJCJAKPC_00346 and HJCJAKPC_03490 and HJCJAKPC_02897

132. Phosphoethanolamine lipid IVa transport via vector periplasm to extracellular
   1' Phosphoethanolamin lipidIVa [periplasm] -> Periplasmic lipid A binding protein [periplasm] + 1' Phosphoethanolamin lipidIVa [extracellular space]
   Genes: HJCJAKPC_02129

Genes: HJCJAKPC_03300, HJCJAKPC_02611, HJCJAKPC_02165, HJCJAKPC_01325, HJCJAKPC_01113, HJCJAKPC_01114, HJCJAKPC_01112, HJCJAKPC_04038, HJCJAKPC_01111, HJCJAKPC_01336, HJCJAKPC_01339, HJCJAKPC_01337, HJCJAKPC_01335, HJCJAKPC_01338, HJCJAKPC_02074, HJCJAKPC_02073, HJCJAKPC_02075, HJCJAKPC_02076, HJCJAKPC_02319, HJCJAKPC_02316, HJCJAKPC_02317, HJCJAKPC_02318, HJCJAKPC_01131, HJCJAKPC_03395, HJCJAKPC_03394, HJCJAKPC_03396, HJCJAKPC_02950, HJCJAKPC_02947, HJCJAKPC_02949, HJCJAKPC_02951, HJCJAKPC_03751, HJCJAKPC_03753, HJCJAKPC_01121, HJCJAKPC_01120, HJCJAKPC_03752, HJCJAKPC_03663, HJCJAKPC_03662, HJCJAKPC_03661, HJCJAKPC_03660, HJCJAKPC_02441, HJCJAKPC_02291, HJCJAKPC_00533, HJCJAKPC_00532, HJCJAKPC_03659, HJCJAKPC_02956, HJCJAKPC_03918, HJCJAKPC_02626, HJCJAKPC_03881, HJCJAKPC_03880, HJCJAKPC_03879, HJCJAKPC_03878, HJCJAKPC_02298, HJCJAKPC_02296, HJCJAKPC_02299, HJCJAKPC_02211, HJCJAKPC_02297, HJCJAKPC_01363, HJCJAKPC_01360, HJCJAKPC_01362, HJCJAKPC_01361, HJCJAKPC_02300, HJCJAKPC_03107, HJCJAKPC_03921, HJCJAKPC_03923, HJCJAKPC_03922, HJCJAKPC_03919, HJCJAKPC_03347, HJCJAKPC_03346, HJCJAKPC_03348, HJCJAKPC_03397, HJCJAKPC_01506, HJCJAKPC_01119, HJCJAKPC_01107, HJCJAKPC_01280, HJCJAKPC_01281, HJCJAKPC_00699, HJCJAKPC_02735, HJCJAKPC_01386, HJCJAKPC_02473, HJCJAKPC_03456, HJCJAKPC_00338, HJCJAKPC_00149, HJCJAKPC_01013, HJCJAKPC_03398, HJCJAKPC_02360, HJCJAKPC_04098, HJCJAKPC_00641, HJCJAKPC_03812, HJCJAKPC_02934, HJCJAKPC_03689, HJCJAKPC_03690, HJCJAKPC_00347, HJCJAKPC_00345, HJCJAKPC_00346, HJCJAKPC_03490, HJCJAKPC_02897, HJCJAKPC_03078, HJCJAKPC_00506, HJCJAKPC_03079, HJCJAKPC_01066, HJCJAKPC_01558, HJCJAKPC_02518, HJCJAKPC_02517, HJCJAKPC_00385, HJCJAKPC_01924, HJCJAKPC_01713, HJCJAKPC_02129